762948.4 (emmamglass/PATHGENN), a genome-scale metabolic model of Rothia dentocariosa ATCC 17931: subsystems with one or two reactions
The model file names no subsystems; reactions are grouped by the subsystem or pathway that their identifiers have in BiGG, VMH, KEGG or MetaCyc, so a group may be only a fragment of its pathway.
The model names genes by KEGG entries, such as svu:B1H20_31500. These are probably homologs, not this organism's own genes.

Caprolactam degradation
- N-Cyclohexylformamide + H+ <-> Cyclohexyl isocyanide + H2O in the cytosol. N-cyclohexylformamide hydro-lyase (EC 4.2.1.103), encoded by svu:B1H20_31500 or cfi:Celf_2196.

Aminoacyl-tRNA biosynthesis
- Glu-tRNA(Gln) + H2O + ATP + L-Glutamine <-> Phosphate + Gln-tRNA(Gln) + ADP + L-Glutamate + H+ in the cytosol. Glu-Trna(Gln):L-Glutamine Amido-Ligase(Adp-Forming) (EC 6.3.5.7), encoded by rdn:HMPREF0733_11504 or rdn:HMPREF0733_11505 or rdn:HMPREF0733_11503.
- Asn-tRNA(Asn) + ADP + Phosphate + L-Glutamate + 2 H+ <-> Asp-tRNA(Asn) + H2O + ATP + L-Glutamine in the cytosol. Asp-tRNA(Asn):L-glutamine amido-ligase (ADP-forming) (EC 6.3.5.6), encoded by rdn:HMPREF0733_11504 or rdn:HMPREF0733_11505 or rdn:HMPREF0733_11503.

Steroid degradation
- Cholesterol + NAD <-> Cholestenone + NADH + H+ in the cytosol. Cholesterol:Nad+ 3-Oxidoreductase (EC 1.1.1.145, 5.3.3.1), encoded by mle:ML1942.
- 5-Androstene-3,17-dione <-> Androstenedione in the cytosol. 5-androstene-3,17-dione delta5-delta4-isomerase (EC 5.3.3.1), encoded by bstl:BBJ41_27575.

superpathway of cytosolic glycolysis (plants), pyruvate dehydrogenase and TCA cycle
- NAD + CoA + 2-Oxoglutarate <-> NADH + CO2 + Succinyl-CoA in the cytosol. 2-Oxoglutarate dehydrogenase complex (EC 1.2.1.M9, 1.2.4.2, 1.8.1.4), encoded by rdn:HMPREF0733_10006 or rdn:HMPREF0733_10005 or cthm:CFE_2278 or mac:MA_1652 or rdn:HMPREF0733_10027.

pyruvate fermentation to acetate and lactate I
- NAD + CoA + Pyruvate <-> NADH + CO2 + Acetyl-CoA in the cytosol. Pyruvate Dehydrogenase (EC 1.2.1.-, 1.2.1.M10, 1.2.4.1), encoded by rdn:HMPREF0733_10624 or rdn:HMPREF0733_12159 or rdn:HMPREF0733_10005 or cthm:CFE_2278 or rdn:HMPREF0733_10604 or mac:MA_1652 or mpt:Mpe_A1600 or rdn:HMPREF0733_10603 or rdn:HMPREF0733_10605 or rdn:HMPREF0733_10623 or rdn:HMPREF0733_10625.

Synthesis and degradation of ketone bodies
- Acetoacetyl-CoA + H2O + Acetyl-CoA -> HMG-CoA + CoA + H+ in the cytosol. Hydroxymethylglutaryl Coa Synthase, Mitochondrial (EC 2.3.3.10, 4.1.3.5), encoded by mhk:DFR87_10450.

Naphthalene degradation
- (2-Naphthyl)methanol + NAD <-> 2-Naphthaldehyde + NADH + H+ in the cytosol. Alcohol:Nad+ Oxidoreductase (EC 1.1.1.1), encoded by blo:BL1090 or std:SPPN_10495 or rdn:HMPREF0733_11029 or efq:DR75_2149 or reh:H16_B1699 or lfu:HR49_11570.
- 1-Naphthalenemethanol + NAD <-> 1-Naphthaldehyde + NADH + H+ in the cytosol. 1-Hydroxymethylnaphthalene:Nad+ Oxidoreductase (EC 1.1.1.1), encoded by blo:BL1090 or std:SPPN_10495 or rdn:HMPREF0733_11029 or efq:DR75_2149 or reh:H16_B1699 or lfu:HR49_11570.

Retinol metabolism
- Retinol + NAD <-> Retinal + NADH + H+ in the cytosol. Retinol Dehydrogenase (EC 1.1.1.1, 1.1.1.105), encoded by blo:BL1090 or std:SPPN_10495 or rdn:HMPREF0733_11029 or efq:DR75_2149 or reh:H16_B1699 or lfu:HR49_11570.

Phenylpropanoid biosynthesis
- 5-Hydroxyferuloyl-CoA + S-Adenosyl-L-methionine <-> Sinapoyl-CoA + S-Adenosyl-homocysteine + H+ in the cytosol. S-Adenosyl-L-Methionine:Caffeoyl-Coa 3-O-Methyltransferase (EC 2.1.1.104), encoded by nin:NADRNF5_1326 or kit:CFP65_2063 or afw:Anae109_0058.

molybdenum cofactor biosynthesis
- Molybdate + 5'-O-{[({[(5aR,8R,9aR)-2-amino-4-oxo-6-sulfanyl-7-sulfido-3,5,5a,8,9a,10-hexahydro-4H-pyrano[3,2-g]pteridin-8-yl]methoxy}phosphinato)oxy]phosphinato}adenosine + H+ <-> Mo-molybdopterin + H2O + AMP in the cytosol. Adenylyl-Molybdopterin:Molybdate Molybdate Transferase (Amp-Forming) (EC 2.10.1.1), encoded by rdn:HMPREF0733_10329 or aai:AARI_04680 or lxl:KDY119_02433 or iva:Isova_2221 or rdn:HMPREF0733_10335 or lxl:KDY119_03503.

Biosynthesis of ansamycins
- Isobutyryl-CoA + N-desmethyl-4,5-desepoxy-maytansinol <-> N-demethyl--4,5-desepoxy-ansamitocin P-3 + CoA in the cytosol. R09854, encoded by ami:Amir_3191 or apre:CNX65_16235.
- Aminofructose 6-phosphate + ribose-5-phosphate <-> Iminoerythrose 4-phosphate + Sedoheptulose7-phosphate in the cytosol. 1-deoxy-1-imino-D-erythrose 4-phosphate synthase (EC 2.2.1.1), encoded by rdn:HMPREF0733_11886.

Taurine and hypotaurine metabolism
- Acetate + ATP <-> Acetylphosphate + ADP in the cytosol. Acetate Kinase (Ec:2.7.2.1) (EC 2.7.2.15), encoded by rdn:HMPREF0733_10746.
- Phosphate + Acetyl-CoA <-> CoA + Acetylphosphate in the cytosol. Acetyl-Coa:Phosphate Acetyltransferase (EC 2.3.1.8), encoded by rdn:HMPREF0733_10759.

C5-Branched dibasic acid metabolism
- Itaconate + ATP + CoA <-> Itaconyl-CoA + ADP + Phosphate in the cytosol. Itaconate--CoA ligase (ADP-forming) (EC 6.2.1.5), encoded by rdn:HMPREF0733_10536 or rdn:HMPREF0733_10537.

N-Glycan biosynthesis
- GDP-mannose + Dolichyl phosphate + H+ <-> Dolichyl phosphate D-mannose + GDP in the cytosol. GDPmannose:dolichyl-phosphate O-beta-D-mannosyltransferase (EC 2.4.1.83), encoded by rdn:HMPREF0733_11942 or mich:FJK98_17870 or roa:Pd630_LPD04914 or fnu:FN1094.

enterobacterial common antigen biosynthesis
- Undecaprenylphosphate + UDP-N-acetylglucosamine <-> Undecaprenyl diphospho N-acetyl-glucosamine + UMP in the cytosol. Udp-N-Acetyl-D-Glucosamine:Undecaprenyl-Phosphate N-Acetyl-D-Glucosamine Phosphotransferase (EC 2.7.8.33), encoded by gur:Gura_3046 or kii:KocCE7_04855.

Biosynthesis of unsaturated fatty acids
- 3-Oxostearoyl-CoA + NADPH + H+ <-> 3-Hydroxystearoyl-CoA + NADP in the cytosol. rxn07573 (EC 1.1.1.-), encoded by pmw:B2K_06630 or rdn:HMPREF0733_11907 or ppol:X809_40415 or rdn:HMPREF0733_11908 or rdn:HMPREF0733_10610.

Butirosin and neomycin biosynthesis
- FMNH2 + NAD <-> NADH + FMN + H+ in the cytosol. FMNH2:NAD+ oxidoreductase (EC 1.5.1.-, 1.5.1.29, 1.5.1.39), encoded by ag:BAE07058 or srw:TUE45_01562.
- NADPH + FMN + H+ <-> NADP + FMNH2 in the cytosol. FMN reductase (EC 1.5.1.-, 1.5.1.29, 1.5.1.38), encoded by ag:BAE07058.

unsaturated, even numbered fatty acid beta-oxidation
- 3-Hydroxybutanoyl-CoA <-> H2O + Crotonyl-CoA in the cytosol. Atech2 (EC 4.2.1.119, 4.2.1.17, 4.2.1.55), encoded by dex:HWD60_13890.

patulin biosynthesis
- 3 Malonyl-CoA + NADPH + Acetyl-CoA + 3 H+ -> 6-Methylsalicylate + H2O + NADP + 4 CoA + 3 CO2 in the cytosol. Acyl-Coa:Malonyl-Coa C-Acyltransferase (Decarboxylating, Oxoacyl-Reducing, Thioester-Hydrolysing And Cyclizing) (EC 2.3.1.165), encoded by acta:C1701_26450.

D-Alanine metabolism
- L-Alanine <-> D-Alanine in the cytosol. ALAR (EC 5.1.1.1), encoded by krh:KRH_06630 or rdn:HMPREF0733_10256.
- 2 D-Alanine + ATP -> ADP + Phosphate + H+ + Ala-Ala in the cytosol. ALAALAr (EC 6.3.2.4), encoded by rdn:HMPREF0733_12141 or psl:Psta_3376.

Carotenoid biosynthesis
- Zeaxanthin + 2 UDP-glucose <-> Zeaxanthin diglucoside + 2 UDP in the cytosol. Zeaxanthin Glucosyltransferase (EC 2.4.1.276), encoded by lum:CNR27_10990.

methanol oxidation to carbon dioxide
- (1S,2R,3R,4S,5S,6R)-2,3,4,5,6-pentahydroxycyclohexyl 2-{[N-acetyl-S-(hydroxymethyl)-L-cysteinyl]amino}-2-deoxy-alpha-D-glucopyranoside + NAD <-> S-Formylmycothiol + NADH + H+ in the cytosol. S-(Hydroxymethyl)Mycothiol:Nad+ Oxidoreductase (EC 1.1.1.306), encoded by bfa:Bfae_21860 or rdn:HMPREF0733_12209.

glycerol degradation V
- Glycerone + Phosphoenolpyruvate -> Pyruvate + Glycerone-phosphate in the cytosol. Phosphoenolpyruvate:glycerone phosphotransferase (EC 2.7.1.121), encoded by six:BSY16_5148 or amq:AMETH_1389.

cyanate degradation
- H2CO3 + H+ <-> H2O + CO2 in the cytosol. Carbonic acid hydro-lyase (EC 4.2.1.1), encoded by scn:Solca_1877 or rdn:HMPREF0733_10995 or rdn:HMPREF0733_11391.

Ascorbate and aldarate metabolism
- L-Ascorbate 6-phosphate + H2O <-> 3-keto-L-gulonate-6-phosphate in the cytosol. L-ascorbate 6-phosphate lactonase (EC 3.1.1.-), encoded by chit:FW415_18370.
- Glucurone + 2 H2O + NAD <-> D-Glucarate + NADH + 3 H+ in the cytosol. D-Glucuronolactone:NAD+ oxidoreductase (EC 1.2.1.3), encoded by rdn:HMPREF0733_11439.

Styrene degradation
- Acrylamide + H2O -> Acrylate + NH3 in the cytosol. Acrylamidase (EC 3.5.1.4), encoded by lagg:B0E33_10030 or fbt:D770_25305.
- 2-Hydroxy-6-oxoocta-2,4,7-trienoate + H2O -> Oxopent-4-enoate + H+ + Acrylate in the cytosol. 2-Hydroxy-6-oxoocta-2,4,7-trienoate formylhydrolase (EC 3.7.1.9), encoded by hali:BV210_08275.

trehalose degradation I (low osmolarity)
- H2O + Trehalose 6-phosphate <-> beta-D-Glucose + beta-D-Glucose 6-phosphate in the cytosol. R06113 (EC 3.2.1.122, 3.2.1.93), encoded by rdn:HMPREF0733_11187.

Arachidonic acid metabolism
- 15(S)-HPETE + 2 GSH -> 15(S)-HETE + H2O + Oxidized glutathione in the cytosol. Glutathione: 15-HPETE oxidoreductase (EC 1.11.1.9), encoded by gaa:HX109_13790.
- 5(S)-HPETE + 2 GSH -> 5-HETE + H2O + Oxidized glutathione in the cytosol. Glutathione: 5-HPETE oxidoreductase (EC 1.11.1.9), encoded by gaa:HX109_13790.

Lipopolysaccharide biosynthesis
- UDP-2,3-bis(3-hydroxytetradecanoyl)glucosamine + Lipid X <-> Lipid A disaccharide + UDP in the cytosol. Udp-2,3-Bis(3-Hydroxytetradecanoyl)Glucosamine:2,3-Bis-(3-Hydroxytetradecanoyl)-Alpha-D-Glucosaminyl-1-Phosphate 2,3-Bis(3-Hydroxytetradecanoyl)-Glucosaminyltransferase (EC 2.4.1.182), encoded by bacc:BRDCF_p905.
- UDP-3-O-(beta-hydroxymyristoyl)-N-acetylglucosamine + H2O <-> UDP-3-O-(beta-hydroxymyristoyl)-D-glucosamine + Acetate in the cytosol. LpxC deacetylase (EC 3.5.1.108), encoded by ote:Oter_4016.

Xylene degradation
- 2-Hydroxy-5-methyl-cis,cis-muconic semialdehyde + H2O -> 2-Hydroxy-cis-hex-2,4-dienoate + Formate + H+ in the cytosol. 2-Hydroxy-5-methyl-cis,cis-muconic-semialdehyde formylhydrolase (EC 3.7.1.9), encoded by hali:BV210_08275.

Biosynthesis of siderophore group nonribosomal peptides
- H2O + Isochorismate <-> Pyruvate + 2,3-Dihydroxy-2,3-dihydrobenzoate in the cytosol. Isochorismate pyruvate-hydrolase (EC 3.3.2.1), encoded by rdn:HMPREF0733_10559 or psuu:Psuf_021160.
- 2,3-Dihydroxy-2,3-dihydrobenzoate + NAD -> 2,3-Dihydroxybenzoate + NADH + H+ in the cytosol. (2S,3S)-2,3-dihydro-2,3-dihydroxybenzoate:NAD+ oxidoreductase (EC 1.3.1.28), encoded by rdn:HMPREF0733_10558.

Carbon fixation in photosynthetic organisms
- D-fructose-6-phosphate + Glyceraldehyde3-phosphate <-> D-Xylulose5-phosphate + D-Erythrose4-phosphate in the cytosol. Transketolase, Putative (EC 2.2.1.1), encoded by rdn:HMPREF0733_11886.
- Glycerone-phosphate + D-Erythrose4-phosphate <-> Sedoheptulose 1,7-bisphosphate in the cytosol. Sedoheptulose 1,7-Bisphosphate D-Glyceraldehyde-3-Phosphate-Lyase (EC 4.1.2.-, 4.1.2.13), encoded by rdn:HMPREF0733_10798.

Carbon fixation pathways in prokaryotes
- NADP + Propionyl-CoA <-> NADPH + H+ + Acrylyl-CoA in the cytosol. Propanoyl-Coa:Nadp+ 2-Oxidoreductase, Nucleus (EC 1.3.1.-, 1.3.1.84), encoded by pses:PSCI_5565.

Fluorobenzoate degradation
- 5-Fluoromuconolactone + H2O <-> F- + 2 H+ + Maleylacetate in the cytosol. 5-fluoromuconolactone lactonohydrolase (EC 3.1.1.45), encoded by llu:AKJ09_01258.
- 4-Fluoromuconolactone + H2O <-> 2 H+ + F- + Maleylacetate in the cytosol. 4-fluoromuconolactone lactonohydrolase (EC 3.1.1.45), encoded by llu:AKJ09_01258.

Toluene degradation
- 2-Chloro-5-methyl-cis-dienelactone + H2O <-> 2-Chloro-5-methylmaleylacetate + H+ in the cytosol. Dienelactone Hydrolase (EC 3.1.1.45), encoded by llu:AKJ09_01258.
- 3-Chloro-2-methylmaleylacetate + H+ -> 3-Chloro-2-methyldienelactone + H2O in the cytosol. Dienelactone Hydrolase (EC 3.1.1.45), encoded by llu:AKJ09_01258.

Puromycin biosynthesis
- N6,N6,O-Trimethylpuromycin-5'-phosphate + Acetyl-CoA -> N-Acetyl-N6,N6,O-tridemethylpuromycin-5'-phosphate + CoA + H+ in the cytosol. rxn03942 (EC 2.3.-.-), encoded by ag:AAA64928.

Lysine degradation
- 5-Oxopentanoate + H2O + NAD <-> Glutarate + NADH + 2 H+ in the cytosol. glutarate-semialdehyde:NAD+ oxidoreductase (EC 1.2.1.20), encoded by rdn:HMPREF0733_11938.

Lipoic acid metabolism
- Apoprotein + Octanoyl-ACP <-> Protein N6-(octanoyl)lysine + H+ + ACP in the cytosol. octanoyl-[acp]:protein N6-octanoyltransferase (EC 2.3.1.181), encoded by rdn:HMPREF0733_10009.

Tetracycline biosynthesis
- Anhydro-7-chlorotetracycline + NADPH + O2 + H+ -> 5a,11a-Dehydro-7-chlorotetracycline + H2O + NADP in the cytosol. anhydrochlortetracycline,NADPH:oxygen oxidoreductase (6-hydroxylating) (EC 1.14.13.38), encoded by ag:AEI98657.
- Anhydrotetracycline + NADPH + O2 + H+ -> 12-Dehydrotetracycline + H2O + NADP in the cytosol. anhydrotetracycline,NADPH:oxygen oxidoreductase (6-hydroxylating) (EC 1.14.13.38), encoded by ag:AEI98657.

superpathway of seleno-compound metabolism
- O-Acetyl-L-serine + Selenide <-> Acetate + Selenocysteine in the cytosol. O3-Acetyl-L-serine acetate-lyase (adding hydrogen sulfide) (EC 2.5.1.47), encoded by rdn:HMPREF0733_12156.

beta-alanine biosynthesis II
- ATP + CoA + Propionate -> PPi + AMP + H+ + Propionyl-CoA in the cytosol. Propionate--Coa Ligase (EC 6.2.1.1, 6.2.1.17), encoded by rdn:HMPREF0733_11149.

Ether lipid metabolism
- Plasmenylethanolamine + H2O <-> 2-Acyl-1-(1-alkenyl)-sn-glycero-3-phosphate + H+ + Aminoethanol in the cytosol. R07385 (EC 3.1.4.4), encoded by fsi:Flexsi_0525.

iron reduction and absorption
- 2 Fe2+ [extracellular] -> 2 Fe2+ [cytosol]. RXN-9458.ce, no gene assigned.

L-proline biosynthesis II (from arginine)
- H2O + 2 H+ + Citrulline -> CO2 + NH3 + Ornithine in the cytosol. L-Citrulline N5-carbamoyldihydrolase (EC 3.5.1.20), no gene assigned.